Rapoport-Luebering glycolytic shunt in an organism or community that the file does not name
Subsystem of 382_genome (pavan-kumar-s/community_modelling), a genome-scale metabolic model of an organism or community that the file does not name. It holds 3 reactions and 2 genes.

1. 2-Phospho-D-glycerate 2,3-phosphomutase (rxn01106_c0), EC 5.4.2.12
   2-Phospho-D-glycerate <-> 3-Phosphoglycerate  (cytosol)
   Genes: NODE_1_2332832_2334373 or NODE_3_5848_5141

2. 3-phospho-D-glycerate 1,2-phosphomutase (rxn01216_c0), EC 5.4.2.4, 2.7.5.4
   H+ + 1,3-Bisphospho-D-glycerate -> DPG  (cytosol)
   Genes: NODE_3_5848_5141

3. 2,3-bisphospho-D-glycerate 2-phosphohydrolase (rxn01104_c0), EC 5.4.2.11, 3.1.3.13
   H2O + DPG -> Phosphate + 2 H+ + 3-Phosphoglycerate  (cytosol)
   Genes: NODE_3_5848_5141